Cardiolipin Biosynthesis CL(18:1(11Z)/22:5(4Z,7Z,10Z,13Z,16Z)/22:5(7Z,10Z,13Z,16Z,19Z)/16:1(9Z)) (SMP0028791, PW029668)

Organism: Homo sapiens
Category: Metabolic

Description:
Cardiolipin (CL) is an important component of the inner mitochondrial membrane where it constitutes about 20% of the total lipid composition. It is essential for the optimal function of numerous enzymes that are involved in mitochondrial energy metabolism. (Wikipedia) Cardiolipin biosynthesis occurs mainly in the mitochondria, but there also exists an alternative synthesis route for CDP-diacylglycerol that takes place in the endoplasmic reticulum. This second route may supplement this pathway. All membrane-localized enzymes are coloured dark green in the image. First, dihydroxyacetone phosphate (or glycerone phosphate) from glycolysis is used by the cytosolic enzyme glycerol-3-phosphate dehydrogenase [NAD(+)] to synthesize sn-glycerol 3-phosphate. Second, the mitochondrial outer membrane enzyme glycerol-3-phosphate acyltransferase esterifies an acyl-group to the sn-1 position of sn-glycerol 3-phosphate to form 1-acyl-sn-glycerol 3-phosphate (lysophosphatidic acid or LPA). Third, the enzyme 1-acyl-sn-glycerol-3-phosphate acyltransferase converts LPA into phosphatidic acid (PA or 1,2-diacyl-sn-glycerol 3-phosphate) by esterifying an acyl-group to the sn-2 position of the glycerol backbone. PA is then transferred to the inner mitochondrial membrane to continue cardiolipin synthesis. Fourth, magnesium-dependent phosphatidate cytidylyltransferase catalyzes the conversion of PA into CDP-diacylglycerol. Fifth, CDP-diacylglycerol--glycerol-3-phosphate 3-phosphatidyltransferase synthesizes phosphatidylglycerophosphate (PGP). Sixth, phosphatidylglycerophosphatase and protein-tyrosine phosphatase dephosphorylates PGP to form phosphatidylglycerol (PG). Last, cardiolipin synthase catalyzes the synthesis of cardiolipin by transferring a phosphatidyl group from a second CDP-diacylglycerol to PG. It requires a divalent metal cation cofactor.

Proteins:
Phosphatidate cytidylyltransferase 2 (CDS2, O95674); Cardiolipin synthase (CRLS1, Q9UJA2); CDP-diacylglycerol--glycerol-3-phosphate 3-phosphatidyltransferase, mitochondrial (PGS1, Q32NB8); Glycerol-3-phosphate acyltransferase 1, mitochondrial (GPAM, Q9HCL2); Glycerol-3-phosphate dehydrogenase [NAD(+)], cytoplasmic (GPD1, P21695); Phosphatidylglycerophosphatase and protein-tyrosine phosphatase 1 (PTPMT1, Q8WUK0); 1-acyl-sn-glycerol-3-phosphate acyltransferase epsilon (AGPAT5, Q9NUQ2)

Metabolites:
CDP-DG(18:1(11Z)/22:5(4Z,7Z,10Z,13Z,16Z)); CDP-DG(22:5(7Z,10Z,13Z,16Z,19Z)/16:1(9Z)); CL(18:1(11Z)/22:5(4Z,7Z,10Z,13Z,16Z)/22:5(7Z,10Z,13Z,16Z,19Z)/16:1(9Z)); Coenzyme A; Cytidine monophosphate; Cytidine triphosphate; Dihydroxyacetone phosphate; Glycerol 3-phosphate; Hydrogen Ion; LPA(18:1(11Z)/0:0); NAD; NADH; Osbondoyl-CoA; PA(18:1(11Z)/22:5(4Z,7Z,10Z,13Z,16Z)); PG(18:1(11Z)/22:5(4Z,7Z,10Z,13Z,16Z)); PGP(18:1(11Z)/22:5(4Z,7Z,10Z,13Z,16Z)); Phosphate; Pyrophosphate; Water; cis-Vaccenoyl-CoA

Reactions and transport:
1. NADH + Dihydroxyacetone phosphate + Hydrogen Ion => NAD + Glycerol 3-phosphate; enzyme: Glycerol-3-phosphate dehydrogenase [NAD(+)], cytoplasmic (GPD1)
2. Glycerol 3-phosphate + cis-Vaccenoyl-CoA => Coenzyme A + LPA(18:1(11Z)/0:0); enzyme: Glycerol-3-phosphate acyltransferase 1, mitochondrial (GPAM)
3. Osbondoyl-CoA + LPA(18:1(11Z)/0:0) => Coenzyme A + PA(18:1(11Z)/22:5(4Z,7Z,10Z,13Z,16Z)); enzyme: 1-acyl-sn-glycerol-3-phosphate acyltransferase epsilon (AGPAT5)
4. Cytidine triphosphate + PA(18:1(11Z)/22:5(4Z,7Z,10Z,13Z,16Z)) => CDP-DG(18:1(11Z)/22:5(4Z,7Z,10Z,13Z,16Z)) + Pyrophosphate; enzyme: Phosphatidate cytidylyltransferase 2 (CDS2); EC 2.7.7.41
5. CDP-DG(18:1(11Z)/22:5(4Z,7Z,10Z,13Z,16Z)) + Glycerol 3-phosphate => Cytidine monophosphate + PGP(18:1(11Z)/22:5(4Z,7Z,10Z,13Z,16Z)); enzyme: CDP-diacylglycerol--glycerol-3-phosphate 3-phosphatidyltransferase, mitochondrial (PGS1); EC 2.7.8.5
6. Water + PGP(18:1(11Z)/22:5(4Z,7Z,10Z,13Z,16Z)) => PG(18:1(11Z)/22:5(4Z,7Z,10Z,13Z,16Z)) + Phosphate; enzyme: Phosphatidylglycerophosphatase and protein-tyrosine phosphatase 1 (PTPMT1)
7. PG(18:1(11Z)/22:5(4Z,7Z,10Z,13Z,16Z)) + CDP-DG(22:5(7Z,10Z,13Z,16Z,19Z)/16:1(9Z)) => Cytidine monophosphate + CL(18:1(11Z)/22:5(4Z,7Z,10Z,13Z,16Z)/22:5(7Z,10Z,13Z,16Z,19Z)/16:1(9Z)); enzyme: Cardiolipin synthase (CRLS1)

Linked pathways:
Glycolysis via Dihydroxyacetone phosphate

References:
PMID 16678169, PMID 21173190, PMID 22409430, PMID 18238778, PMID 16460752, PMID 24549054, PMID 7772607, PMID 14702039, PMID 17974005